# Lysine degradation - Streptomyces sp. JL2001
KEGG pathway stjl00310
Organism: Streptomyces sp. JL2001 (Prokaryotes > Bacteria > Actinomycetota > Streptomyces)
Derived from the reference map by orthology, which does not show that the pathway is active here.
Only part of this genome's gene assignments is listed here.
Class: Metabolism > Amino acid metabolism

Reactions
5-Aminopentanoate <=> 5-Oxopentanoate. 5-Aminopentanoate + 2-Oxoglutarate <=> 5-Oxopentanoate + L-Glutamate (R02274, EC 2.6.1.48). Catalysed by 4-aminobutyrate aminotransferase / (S)-3-amino-2-methylpropionate transaminase / 5-aminovalerate transaminase: gabT (ACE1OA_09490).
(S)-2-Hydroxyglutarate => 2-Oxoglutarate. (S)-2-Hydroxyglutarate + Quinone <=> 2-Oxoglutarate + Hydroquinone (R12217, EC 1.1.5.13). Catalysed by (S)-2-hydroxyglutarate dehydrogenase: lhgO (ACE1OA_16305).
Enzyme N6-(dihydrolipoyl)lysine => Enzyme N6-(lipoyl)lysine. Enzyme N6-(dihydrolipoyl)lysine + NAD+ <=> Enzyme N6-(lipoyl)lysine + NADH + H+ (R07618, EC 1.8.1.4). Catalysed by dihydrolipoyl dehydrogenase: lpdA (ACE1OA_17020), lpdA (ACE1OA_25100).
